AGORA2 Escherichia coli KTE216: Pentose phosphate pathway
Organism: Escherichia coli KTE216
30 reactions and 52 genes.

1. 5-dehydro-D-gluconate reductase, EC 1.1.1.69
   5-Dehydro-D-gluconate + H+ + NADPH ⇌ D-gluconate + NADP+  (cytosol)
   Genes: A177_RS18235 or WP_000998695.1
   MetaNetX MNXR7181

2. gluconokinase, EC 2.7.1.12
   ATP + D-gluconate → 6-Phospho-D-gluconate + ADP + H+  (cytosol)
   Genes: (A177_RS18225 or A177_RS23635 or WP_000108320.1) or (A177_RS23635 or WP_000108320.1 or A177_RS18225)
   Rhea 19436; KEGG R01737; MetaNetX MNXR100390

3. 6-phosphogluconate dehydratase, EC 4.2.1.12
   6-Phospho-D-gluconate → 2-Dehydro-3-deoxy-D-gluconate 6-phosphate + H2O  (cytosol)
   Genes: 1181762.3.2403_2.peg
   MetaNetX MNXR1874

4. 2-dehydro-3-deoxy-phosphogluconate aldolase, EC 4.1.2.14
   2-Dehydro-3-deoxy-D-gluconate 6-phosphate → Glyceraldehyde 3-phosphate + Pyruvate  (cytosol)

5. 2-Deoxy-D-ribose-5-phosphate acetaldehyde-lyase, EC 4.1.2.4
   2-deoxy-D-ribose 5-phosphate(2-) ⇌ Acetaldehyde + Glyceraldehyde 3-phosphate  (cytosol)
   Genes: A177_RS17485
   MetaNetX MNXR50871

6. Transaldolase, EC 2.2.1.2
   Glyceraldehyde 3-phosphate + Sedoheptulose 7-phosphate ⇌ D-Erythrose 4-phosphate + D-Fructose 6-phosphate  (cytosol)
   Genes: 1181762.3.3197_41.peg or 1181762.3.427_41.peg
   KEGG R01827; MetaNetX MNXR104715

7. Sedoheptulose 1,7-bisphosphate D-glyceraldehyde-3-phosphate-lyase, EC 4.1.2.13
   Sedoheptulose 1,7-bisphosphate ⇌ Dihydroxyacetone phosphate + D-Erythrose 4-phosphate  (cytosol)
   Genes: A177_RS02265 or A177_RS06190 or WP_000440772.1
   MetaNetX MNXR2186

8. Transketolase, EC 2.2.1.1
   D-Erythrose 4-phosphate + D-xylulose 5-phosphate(2-) ⇌ D-Fructose 6-phosphate + Glyceraldehyde 3-phosphate  (cytosol)
   Genes: 1181762.3.3198_42.peg or 1181762.3.3641_42.peg or 1181762.3.4709_42.peg or 1181762.3.956_44.peg or 1181762.3.957_43.peg
   KEGG R01830; MetaNetX MNXR104869

9. D-xylulose-5-phosphate:thiamin diphosphate glycolaldehydetransferase
   H+ + Thiamine diphosphate + D-xylulose 5-phosphate(2-) ⇌ alpha,beta-Dihydroxyethyl-ThDP + Glyceraldehyde 3-phosphate  (cytosol)
   Genes: WP_000006816.1

10. Transketolase, EC 2.2.1.1
   alpha-D-Ribose 5-phosphate + D-xylulose 5-phosphate(2-) ⇌ Glyceraldehyde 3-phosphate + Sedoheptulose 7-phosphate  (cytosol)
   Genes: 1181762.3.3198_42.peg or 1181762.3.3641_42.peg or 1181762.3.4709_42.peg or 1181762.3.956_44.peg or 1181762.3.957_43.peg
   MetaNetX MNXR104868

11. ATPSedoheptulose 7-phosphate 1-phosphotransferase, EC 2.7.1.11
   ATP + Sedoheptulose 7-phosphate → ADP + H+ + Sedoheptulose 1,7-bisphosphate  (cytosol)
   Genes: A177_RS21080
   MetaNetX MNXR4174

12. Phosphogluconate Dehydrogenase, EC 1.1.1.351, 1.1.1.44
   6-Phospho-D-gluconate + NADP+ → CO2 + NADPH + D-ribulose 5-phosphate(2-)  (cytosol)
   Genes: 1181762.3.2739_18.peg
   Rhea 10119; KEGG R01528; MetaNetX MNXR100389

13. Ribulose 5-Phosphate 3-Epimerase, EC 5.1.3.1
   D-ribulose 5-phosphate(2-) ⇌ D-xylulose 5-phosphate(2-)  (cytosol)
   Genes: (A177_RS23900 or WP_000816280.1) or (WP_001100981.1 or A177_RS06450)
   KEGG R01529; MetaNetX MNXR104083

14. Ribose-5-Phosphate Isomerase, EC 5.3.1.6
   alpha-D-Ribose 5-phosphate ⇌ D-ribulose 5-phosphate(2-)  (cytosol)
   Genes: 1181762.3.5026_40.peg
   MetaNetX MNXR104084

15. Deoxyribokinase, EC 2.7.1.15
   ATP + 2-deoxy-D-ribose → 2-deoxy-D-ribose 5-phosphate(2-) + ADP + H+  (cytosol)
   Genes: WP_000350265.1 or WP_000621627.1 or WP_001545694.1 or A177_RS21995 or WP_000285500.1 or A177_RS18090 or A177_RS17050
   Rhea 30874; KEGG R02750; MetaNetX MNXR97781

16. 2-Deoxy-D-Ribose 1-Phosphate 1, 5-Phosphomutase Ec:5.4.2.7
   2-Deoxy-D-ribose 1-phosphate ⇌ 2-deoxy-D-ribose 5-phosphate(2-)  (cytosol)
   Genes: (WP_000090646.1 or WP_000816471.1 or A177_RS17475) or A177_RS19640
   MetaNetX MNXR4396

17. glucose 6-phosphate dehydrogenase
   D-Glucose 6-phosphate + NADP+ → 6-phospho-D-glucono-1,5-lactone + H+ + NADPH  (cytosol)
   Genes: A177_RS08070 or WP_000301727.1

18. 6-Phosphogluconolactonase, EC 3.1.1.31
   6-phospho-D-glucono-1,5-lactone + H2O → 6-Phospho-D-gluconate + H+  (cytosol)
   Genes: 1181762.3.1139_32.peg
   Rhea 12559; KEGG R02035; MetaNetX MNXR102539

19. Glucose dehydrogenase (ubiquinone-8 as acceptor), periplasmatic
   D-glucose [periplasm] + H2O [periplasm] + Ubiquinone-8 [cytosol] → D-gluconate [periplasm] + H+ [periplasm] + Ubiquinol-8 [cytosol]

20. beta-D-Glucose:quinone 1-oxoreductase (menaquinone)
   beta D-glucose + Menaquinone 8 ⇌ Gluconolactone + Menaquinol 8  (cytosol)
   Genes: 1181762.3.554_17.peg

21. beta-D-Glucose:quinone 1-oxoreductase (ubiquinone), irreversible
   beta D-glucose + Ubiquinone-8 → Gluconolactone + Ubiquinol-8  (cytosol)
   Genes: 1181762.3.554_17.peg

22. ATP:Sedoheptulose 1-Phosphotransferase, EC 2.7.1.3
   Sedoheptulose + ATP ⇌ Sedoheptulose 1-phosphate + ADP + H+  (cytosol)
   Genes: A177_RS20770
   KEGG R03819

23. L-idonate 5-dehydrogenase, EC 1.1.1.264
   5-Dehydro-D-gluconate + H+ + NADH ⇌ L-Idonate + NAD+  (cytosol)
   Genes: (A177_RS18230 or WP_001197414.1) or (WP_001197414.1 or A177_RS18230)
   MetaNetX MNXR21918

24. L-indonate 5-dehydrogenase (NADP), EC 1.1.1.264
   5-Dehydro-D-gluconate + H+ + NADPH → L-Idonate + NADP+  (cytosol)
   Genes: (A177_RS18230 or WP_001197414.1) or (A177_RS18230 or WP_001197414.1)
   MetaNetX MNXR6719

25. Phosphopentomutase, EC 5.4.2.-, 5.4.2.2, 5.4.2.7
   alpha-D-Ribose 1-phosphate ⇌ alpha-D-Ribose 5-phosphate  (cytosol)
   Genes: (WP_000816471.1 or WP_000090646.1 or A177_RS17475) or (A177_RS10045 or WP_000775774.1) or A177_RS19640
   MetaNetX MNXR103115

26. Phosphoribosylpyrophosphate Synthetase, EC 2.7.6.1
   ATP + alpha-D-Ribose 5-phosphate ⇌ AMP + H+ + 5-Phospho-alpha-D-ribose 1-diphosphate  (cytosol)
   Genes: WP_001298109.1 or A177_RS10610
   MetaNetX MNXR103215

27. Ribokinase, EC 2.7.1.15
   ATP + D-ribose → ADP + H+ + alpha-D-Ribose 5-phosphate  (cytosol)
   Genes: A177_RS21995 or WP_000285500.1 or A177_RS18090 or A177_RS17050 or WP_000350265.1 or WP_000621627.1 or WP_001545694.1
   MetaNetX MNXR103431

28. D-Ribulokinase, EC 2.7.1.47
   ATP + D-ribulose → ADP + H+ + D-ribulose 5-phosphate(2-)  (cytosol)
   Genes: (A177_RS17060 or WP_000951882.1) or (WP_001195621.1 or A177_RS06155)

29. L-ribulokinase (L-ribulose), EC 2.7.1.16
   ATP + L-Ribulose → ADP + H+ + L-Ribulose 5-phosphate  (cytosol)
   Genes: A177_RS17060 or WP_000951882.1
   MetaNetX MNXR5448

30. Xylulokinase, EC 2.7.1.17
   ATP + D-xylulose → ADP + H+ + D-xylulose 5-phosphate(2-)  (cytosol)
   Genes: A177_RS22955
   KEGG R01639; MetaNetX MNXR105255

Genes: A177_RS18235, WP_000998695.1, WP_000350265.1, WP_000621627.1, WP_001545694.1, A177_RS21995, WP_000285500.1, A177_RS18090, A177_RS17050, A177_RS17485, 1181762.3.2403_2.peg, A177_RS02265, A177_RS06190, WP_000440772.1, A177_RS08070, WP_000301727.1, 1181762.3.2739_18.peg, A177_RS18225, A177_RS23635, WP_000108320.1, 1181762.3.554_17.peg, A177_RS20770, A177_RS18230, WP_001197414.1, A177_RS21080, 1181762.3.1139_32.peg, WP_000816471.1, WP_000090646.1, A177_RS17475, A177_RS10045, WP_000775774.1, A177_RS19640, WP_001298109.1, A177_RS10610, A177_RS17060, WP_000951882.1, WP_001195621.1, A177_RS06155, A177_RS23900, WP_000816280.1, WP_001100981.1, A177_RS06450, 1181762.3.5026_40.peg, 1181762.3.3197_41.peg, 1181762.3.427_41.peg, WP_000006816.1, 1181762.3.3198_42.peg, 1181762.3.3641_42.peg, 1181762.3.4709_42.peg, 1181762.3.956_44.peg, 1181762.3.957_43.peg, A177_RS22955